Taurine and hypotaurine metabolism in Coraliomargarita akajimensis (strain DSM 45221 / IAM 15411 / JCM 23193 / KCTC 12865)
Subsystem of Path2Models BMID000000141557, a genome-scale metabolic model of Coraliomargarita akajimensis (strain DSM 45221 / IAM 15411 / JCM 23193 / KCTC 12865). It holds 3 reactions and 8 genes.
The model assigns no subsystems; reactions are grouped by the KEGG pathway of their KEGG reaction, so a group may be only a fragment of its pathway. Arrows are two-way because the pipeline did not curate directions.

1. L-glutamate:NAD+ oxidoreductase (deaminating) (MNXR32818_i), EC 1.4.1.2, 1.4.1.3, 1.4.1.4
   H2O + NAD(+) + L-glutamate ⇌ H(+) + NADH(2-) + NH4(+) + 2-oxoglutarate  (intracellular)
   Genes: Caka_1527 or Caka_1870 or Caka_2525
   KEGG R00243

2. acetyl-CoA:phosphate acetyltransferase (MNXR4502_i), EC 2.3.1.8
   CoA + acetyl phosphate(2-) ⇌ acetyl-CoA(4-) + phosphate  (intracellular)
   Genes: Caka_1429 or MetaCyc_GI4D_1058_MONOMER or MetaCyc_GI4D_1455_MONOMER
   KEGG R00230

3. ATP:acetate phosphotransferase (MNXR390_i), EC 2.7.2.1, 2.7.2.15
   acetyl phosphate(2-) + ADP ⇌ acetate + ATP  (intracellular)
   Genes: Caka_1430 or MetaCyc_GI4D_1456_MONOMER
   KEGG R00315

Genes: Caka_1527, Caka_1870, Caka_2525, Caka_1429, MetaCyc_GI4D_1058_MONOMER, MetaCyc_GI4D_1455_MONOMER, Caka_1430, MetaCyc_GI4D_1456_MONOMER